One subsystem of Path2Models BMID000000142001, a genome-scale metabolic model of Vulcanisaeta moutnovskia (strain 768-28): 2 reactions and 4 genes.
The model assigns no subsystems; reactions are grouped by the KEGG pathway of their KEGG reaction, so a group may be only a fragment of its pathway. Arrows are two-way because the pipeline did not curate directions.

1. Prephenate:NAD+ oxidoreductase(decarboxylating), EC 1.3.1.12, 1.3.1.43, 1.3.1.52
   prephenate + NAD(+) <=> NADH(2-) + CO(2) + 3-(4-hydroxyphenyl)pyruvate  (intracellular)
   Genes: VMUT_RS07380

2. L-tyrosine:2-oxoglutarate aminotransferase, EC 2.6.1.1, 2.6.1.5, 2.6.1.57, 2.6.1.9
   2-oxoglutarate + L-tyrosine zwitterion <=> 3-(4-hydroxyphenyl)pyruvate + L-glutamate  (intracellular)
   Genes: VMUT_RS00025 or VMUT_RS04020 or VMUT_RS07955

Subsystem: Novobiocin biosynthesis